Path2Models BMID000000142444: Glycolysis / Gluconeogenesis
Organism: Alcanivorax dieselolei (strain DSM 16502 / CGMCC 1.3690 / B-5)
30 reactions and 34 genes.
The model assigns no subsystems; reactions are grouped by the KEGG pathway of their KEGG reaction, so a group may be only a fragment of its pathway. Arrows are two-way because the pipeline did not curate directions.

- D-fructofuranose 1,6-bisphosphate(4-) <-> D-glyceraldehyde 3-phosphate + glycerone phosphate in the intracellular. D-fructose-1,6-bisphosphate D-glyceraldehyde-3-phosphate-lyase (glycerone-phosphate-forming) (EC 4.1.2.13), encoded by B5T_00266.
- H(+) + NADH(2-) + 3-phosphonato-D-glyceroyl phosphate(4-) <-> D-glyceraldehyde 3-phosphate + NAD(+) + phosphate in the intracellular. D-glyceraldehyde-3-phosphate:NAD+ oxidoreductase (phosphorylating) (EC 1.2.1.12, 1.2.1.13, 1.2.1.59), encoded by B5T_00264 or B5T_01839.
- glycerone phosphate <-> D-glyceraldehyde 3-phosphate in the intracellular. D-glyceraldehyde-3-phosphate aldose-ketose-isomerase (EC 5.3.1.1), encoded by B5T_03862.
- H(+) + 3-phosphonato-D-glyceroyl phosphate(4-) + NADPH <-> NADP(+) + D-glyceraldehyde 3-phosphate + phosphate in the intracellular. D-glyceraldehyde-3-phosphate:NADP+ oxidoreductase (phosphorylating) (EC 1.2.1.13, 1.2.1.59), encoded by B5T_00264 or B5T_01839.
- H(+) + NADPH + acetaldehyde <-> ethanol + NADP(+) in the intracellular. Ethanol:NADP+ oxidoreductase (EC 1.1.1.1, 1.1.1.184, 1.1.1.191, 1.1.1.2, 1.1.1.21, 1.1.1.215, 1.1.1.263, 1.1.1.265, 1.1.1.283, 1.1.1.71, 1.1.1.72, 1.1.1.79, 1.1.1.91), encoded by B5T_00248 or B5T_01640 or B5T_01645 or B5T_04379.
- H(+) + NADH(2-) + acetaldehyde <-> ethanol + NAD(+) in the intracellular. ethanol:NAD+ oxidoreductase (EC 1.1.1.1, 1.1.1.6, 1.1.1.71, 1.1.1.78), encoded by B5T_00248 or B5T_01645 or B5T_01640 or B5T_04379.
- 2 H(+) + 2 ferrocytochrome c + acetaldehyde <-> 2 ferricytochrome c + ethanol in the intracellular. ethanol:cytochrome c oxidoreductase (EC 1.1.2.8), encoded by B5T_01640 or B5T_04379 or B5T_00248 or B5T_01645.
- 2 H(+) + 2 a reduced cytochrome cL + acetaldehyde <-> ethanol + 2 Cytochrome cL in the intracellular. ethanol:cytochrome c oxidoreductase (EC 1.1.2.7), encoded by B5T_00248 or B5T_01640 or B5T_01645 or B5T_04379.
- H(+) + NADH(2-) + Enzyme N6-(lipoyl)lysine <-> dihydrolipoylprotein + NAD(+) in the intracellular. enzyme N6-(dihydrolipoyl)lysine:NAD+ oxidoreductase (EC 1.8.1.4), encoded by B5T_02681 or B5T_02682 or B5T_02683 or B5T_01832 or B5T_01833 or B5T_01834 or B5T_03458 or B5T_03459.
- dihydrolipoylprotein + acetyl-CoA(4-) <-> CoA + [Dihydrolipoyllysine-residue acetyltransferase] S-acetyldihydrolipoyllysine in the intracellular. acetyl-CoA:enzyme N6-(dihydrolipoyl)lysine S-acetyltransferase (EC 2.3.1.12), encoded by B5T_01832 or B5T_03458 or B5T_01833 or B5T_01834 or B5T_02681 or B5T_03459.
- H(+) + [Dihydrolipoyllysine-residue acetyltransferase] S-acetyldihydrolipoyllysine + Thiamine diphosphate <-> 2-Hydroxyethyl-ThPP + Enzyme N6-(lipoyl)lysine in the intracellular. R03270 (EC 1.2.4.1), encoded by B5T_01833 or B5T_01834 or B5T_03459 or B5T_01832 or B5T_02681 or B5T_03458.
- H(+) + H(+) + pyruvate + Thiamine diphosphate <-> CO(2) + 2-Hydroxyethyl-ThPP in the intracellular. pyruvate:thiamin diphosphate acetaldehydetransferase (decarboxylating) (EC 1.2.4.1, 2.2.1.6, 4.1.1.1), encoded by B5T_01833 or B5T_01834 or B5T_03459 or B5T_02853 or B5T_03280 or B5T_03699 or B5T_03700 or B5T_01832 or B5T_02681 or B5T_03458.
- CO(2) + ADP + phosphoenolpyruvate <-> ATP + oxaloacetate in the intracellular. ATP:oxaloacetate carboxy-lyase (transphosphorylating;phosphoenolpyruvate-forming) (EC 4.1.1.49), encoded by B5T_00543 or B5T_03337.
- H(+) + oxaloacetate + GTP <-> CO(2) + GDP(2-) + phosphoenolpyruvate in the intracellular. GTP:oxaloacetate carboxy-lyase (adding GTP;phosphoenolpyruvate-forming) (EC 4.1.1.32), encoded by B5T_00543 or B5T_03337.
- H(+) + CO(2) + reduced ferredoxin + acetyl-CoA(4-) <-> CoA + oxidized ferredoxin + pyruvate in the intracellular. pyruvate:ferredoxin 2-oxidoreductase (CoA-acetylating) (EC 1.2.7.-, 1.2.7.1), encoded by B5T_01832 or B5T_01833 or B5T_01834 or B5T_02681 or B5T_03458 or B5T_03459.
- pyruvate + ATP <-> H(+) + ADP + phosphoenolpyruvate in the intracellular. ATP:pyruvate 2-O-phosphotransferase (EC 2.7.1.40), encoded by B5T_01190 or B5T_02354.
- H2O + phosphoenolpyruvate <-> 2-phospho-D-glycerate in the intracellular. 2-phospho-D-glycerate hydro-lyase (phosphoenolpyruvate-forming) (EC 4.2.1.11), encoded by B5T_01943.
- 3-phospho-D-glycerate <-> 2-phospho-D-glycerate in the intracellular. 2-Phospho-D-glycerate 2,3-phosphomutase (EC 5.4.2.1, 5.4.2.4), encoded by B5T_03000.
- H(+) + CO(2) + phosphoenolpyruvate + IDP <-> ITP(3-) + oxaloacetate in the intracellular. ITP:oxaloacetate carboxy-lyase (adding ITP; phosphoenolpyruvate-forming) (EC 4.1.1.32, 4.1.1.49), encoded by B5T_00543 or B5T_03337.
- H(+) + NADH(2-) + pyruvate <-> (S)-lactate + NAD(+) in the intracellular. (S)-Lactate:NAD+ oxidoreductase (EC 1.1.1.27), encoded by B5T_01252 or B5T_02858.
- H(+) + D-fructofuranose 1,6-bisphosphate(4-) + ADP <-> ATP + beta-D-fructofuranose 6-phosphate(2-) in the intracellular. ATP:D-fructose-6-phosphate 1-phosphotransferase (EC 2.7.1.11), encoded by B5T_01043.
- beta-D-fructofuranose 6-phosphate(2-) <-> alpha-D-glucose 6-phosphate(2-) in the intracellular. alpha-D-Glucose 6-phosphate ketol-isomerase (EC 5.3.1.9), encoded by B5T_01748.
- alpha-D-glucose 6-phosphate(2-) <-> alpha-D-glucose 1-phosphate(2-) in the intracellular. alpha-D-Glucose 1-phosphate 1,6-phosphomutase (EC 5.4.2.10, 5.4.2.2, 5.4.2.5, 5.4.2.6, 5.4.2.8), encoded by B5T_01749.
- alpha-D-glucose 6-phosphate(2-) <-> beta-D-glucose 6-phosphate(2-) in the intracellular. alpha-D-Glucose 6-phosphate ketol-isomerase (EC 5.1.3.15, 5.3.1.9), encoded by B5T_01748.
- beta-D-fructofuranose 6-phosphate(2-) <-> beta-D-glucose 6-phosphate(2-) in the intracellular. D-glucose-6-phosphate aldose-ketose-isomerase (EC 5.3.1.9), encoded by B5T_01748.
- H2O + D-fructofuranose 1,6-bisphosphate(4-) <-> beta-D-fructofuranose 6-phosphate(2-) + phosphate in the intracellular. D-Fructose-1,6-bisphosphate 1-phosphohydrolase (EC 3.1.3.11), encoded by B5T_01043.
- H(+) + AMP + D-fructofuranose 1,6-bisphosphate(4-) <-> ADP + beta-D-fructofuranose 6-phosphate(2-) in the intracellular. ADP:D-fructose-6-phosphate 1-phosphotransferase (EC 2.7.1.146), encoded by B5T_01043.
- 3-phosphonato-D-glyceroyl phosphate(4-) + ADP <-> 3-phospho-D-glycerate + ATP in the intracellular. ATP:3-phospho-D-glycerate 1-phosphotransferase (EC 2.7.2.3), encoded by B5T_00265.
- diphosphate(3-) + AMP + acetyl-CoA(4-) <-> CoA + acetate + ATP in the intracellular. Acetate:CoA ligase (AMP-forming) (EC 6.2.1.1), encoded by B5T_00529 or B5T_03848.
- CoA + acetate + ATP <-> acetyl-CoA(4-) + ADP + phosphate in the intracellular. Acetate:CoA ligase (ADP-forming) (EC 6.2.1.13), encoded by B5T_00529 or B5T_03848.

Genes: B5T_00266, B5T_00248, B5T_01645, B5T_01640, B5T_04379, B5T_01833, B5T_01834, B5T_03459, B5T_02853, B5T_03280, B5T_03699, B5T_03700, B5T_01832, B5T_02681, B5T_03458, B5T_01943, B5T_03000, B5T_00264, B5T_01839, B5T_03862, B5T_01043, B5T_01748, B5T_01749, B5T_02682, B5T_02683, B5T_00265, B5T_00543, B5T_03337, B5T_00529, B5T_03848, B5T_01190, B5T_02354, B5T_01252, B5T_02858